Glycolysis / Gluconeogenesis in an organism or community that the file does not name
Subsystem of 2014_05_20_model (marichards/methanococcus), a genome-scale metabolic model of an organism or community that the file does not name. It holds 14 reactions and 15 genes.
The model file names no subsystems; reactions are grouped by the subsystem or pathway that their identifiers have in BiGG, VMH, KEGG or MetaCyc, so a group may be only a fragment of its pathway.

reaction | equation | compartment | EC | gene rule | PMID
2-Phospho-D-glycerate hydro-lyase | 2-Phospho-D-glycerate <-> H2O + Phosphoenolpyruvate | cytosol | 4.2.1.11 | mmp0396 | -
ATP:pyruvate O2-phosphotransferase | ATP + Pyruvate <-> ADP + Phosphoenolpyruvate | cytosol | 2.7.1.40 | mmp1605 | -
pyruvate:thiamin diphosphate acetaldehydetransferase | H + Pyruvate + TPP -> CO2 + 2-Hydroxyethyl-ThPP | cytosol | 1.2.4.1, 2.2.1.6, 4.1.1.1 | mmp0651 and mmp0650 | -
Acetate:CoA ligase (AMP-forming) | H + CoA + Acetate + ATP <-> Acetyl-CoA + PPi + AMP | cytosol | 6.2.1.1 | mmp0148 | -
Ethanol:NAD+ oxidoreductase | NAD + Ethanol <-> H + NADH + Acetaldehyde | cytosol | 1.1.1.1, 1.1.1.71 | mmp0802 | -
2-Phospho-D-glycerate 2,3-phosphomutase | 2-Phospho-D-glycerate <-> 3-Phosphoglycerate | cytosol | 5.4.2.1, 5.4.2.11, 5.4.2.12 | mmp0598 or mmp01439 or mmp0112 | -
D-glyceraldehyde-3-phosphate:ferredoxin oxidoreductase | H2O + Glyceraldehyde3-phosphate + Oxidizedferredoxin <-> 3 H + 3-Phosphoglycerate + Reducedferredoxin | cytosol | 1.2.7.5, 1.2.7.6 | mmp0945 | -
ATP:3-phospho-D-glycerate 1-phosphotransferase | H + ATP + 3-Phosphoglycerate <-> ADP + 1_3-Bisphospho-D-glycerate | cytosol | 2.7.2.3 | mmp1532 | -
D-Glyceraldehyde-3-phosphate:NADP+ oxidoreductase(phosphorylating) | NADPH + 1_3-Bisphospho-D-glycerate -> NADP + Phosphate + Glyceraldehyde3-phosphate | cytosol | 1.2.1.13, 1.2.1.59 | mmp0325 | -
D-Glyceraldehyde-3-phosphate:NAD+ oxidoreductase(phosphorylating) | Phosphate + NAD + Glyceraldehyde3-phosphate <-> NADH + 1_3-Bisphospho-D-glycerate | cytosol | 1.2.1.12, 1.2.1.59 | mmp0325 | -
D-Glyceraldehyde-3-phosphate ketol-isomerase | Glyceraldehyde3-phosphate <-> Glycerone-phosphate | cytosol | 5.3.1.1 | mmp0687 | -
alpha-D-Glucose 6-phosphate ketol-isomerase | D-glucose-6-phosphate <-> beta-D-Glucose_6-phosphate | cytosol | 5.1.3.15, 5.3.1.9 | mmp1295 | -
beta-D-Glucose 6-phosphate ketol-isomerase | beta-D-Glucose_6-phosphate <-> D-fructose-6-phosphate | cytosol | 5.3.1.9 | mmp1295 | -
Phosphofructokinase | ADP + D-fructose-6-phosphate -> D-fructose-1_6-bisphosphate + AMP | cytosol | 2.7.1.11 | mmp1296 | -